Cholesterol biosynthesis 2 in Homo sapiens
Subsystem of blankName (saracardoso/Metabolic_Models), a genome-scale metabolic model of Homo sapiens. It holds 4 reactions and 3 genes.

1. MAR01533, EC 1.3.1.72
   5alpha-cholesta-7,24-dien-3beta-ol + H+ + NADPH => lathosterol + NADP+  (cytosol)
   Genes: DHCR24
   Evidence: PMID 7946524
   KEGG R05703; MetaNetX MNXR109773, MNXR96690

2. MAR01557, EC 1.14.21.6
   H+ + lathosterol + NADH + O2 => 2 H2O + NAD+ + provitamin D3  (cytosol)
   Genes: SC5D
   Evidence: PMID 11731337, 7946524
   KEGG R07215; MetaNetX MNXR101245, MNXR110903

3. MAR01565, EC 1.3.1.21
   H+ + NADPH + provitamin D3 => cholesterol + NADP+  (cytosol)
   Genes: DHCR7
   Evidence: PMID 15670717, 7946524, 9465114
   KEGG R01456; MetaNetX MNXR107004, MNXR97384

4. MAR01558, EC 1.14.21.6
   H+ + lathosterol + NADPH + O2 => 2 H2O + NADP+ + provitamin D3  (cytosol)
   Genes: SC5D
   Evidence: PMID 11731337, 7946524
   KEGG R07215; MetaNetX MNXR101245, MNXR110903